ModelinRefCondition_1pyr5c_c (bgoli/cbmpy-dev): genome-scale metabolic model of an organism or community that the file does not name
File ModelinRefCondition_1pyr5c_c.xml in the GitHub repository bgoli/cbmpy-dev.
Model "FAMESynFBAModel_5a03c09ddb57799ed03435916b9114e0" (cbmpy_fbc_model) generated with CBMPy (0.7.3.346) on Sun, 09 Oct 2016 21:56:28.

The model has 905 reactions, 817 metabolites and 0 genes. Metabolites by compartment: cytosol 696, periplasm 59, extracellular space 52, thylakoid lumen 10.
The model file names no subsystems; reactions are grouped by the subsystem or pathway that their identifiers have in BiGG, VMH, KEGG or MetaCyc, so a group may be only a fragment of its pathway.

Subsystems (reactions, genes):
- Cell Envelope Biosynthesis: 70, 0
- Cofactor and Prosthetic Group Biosynthesis: 67, 0
- Exchange and demand reactions: 61, 0
- Reactions with no subsystem: 47, 0
- Transport, Outer Membrane Porin: 44, 0
- Nucleotide Salvage Pathway: 40, 0
- Transport: 35, 0
- Arginine and proline metabolism: 34, 0
- Fatty acid biosynthesis: 30, 0
- Glycerophospholipid metabolism: 24, 0
- Transport, Inner Membrane: 23, 0
- Galactolipids metabolism: 23, 0
- Glycolysis / Gluconeogenesis: 22, 0
- Alternate Carbon Metabolism: 19, 0
- Tyrosine, Tryptophan, and Phenylalanine Metabolism: 19, 0
- tRNA charging: 19, 0
- Porphyrin and chlorophyll metabolism: 19, 0
- Purine and Pyrimidine Biosynthesis: 17, 0
- Oxidative Phosphorylation: 16, 0
- Valine, leucine, and isoleucine metabolism: 14, 0
- Carotenoid biosynthesis: 13, 0
- Pentose phosphate pathway: 12, 0
- Folate Metabolism: 12, 0
- Photosynthesis: 11, 0
- Inorganic Ion Transport and Metabolism: 11, 0
- Sulfolipid Biosynthesis: 10, 0
- Histidine metabolism: 10, 0
- Threonine and Lysine Metabolism: 10, 0
- Citric Acid Cycle: 7, 0
- Ubiquinone and other pterpenoids biosynthesis: 7, 0
- Alanine and Aspartate Metabolism: 6, 0
- Cysteine Metabolism: 6, 0
- Glutamate metabolism: 6, 0
- Lipopolysaccharide Biosynthesis / Recycling: 5, 0
- Pyruvate metabolism: 5, 0
- Glyoxylate and dicarboxylate metabolism: 5, 0
- Nitrogen metabolism: 5, 0
- Methionine Metabolism: 5, 0
- Vitamins and Cofactor Biosynthesis: 4, 0
- Riboflavin metabolism: 3, 0
- Starch and sucrose metabolism: 3, 0
- Fructose and mannose metabolism: 3, 0
- Terpenoid backbone biosynthesis: 3, 0
- Methylglyoxal Metabolism: 3, 0
- Anaplerotic Reactions: 3, 0
- Membrane Lipid Metabolism: 3, 0
- Peptidoglycan biosynthesis: 2, 0
- Vitamin B6 metabolism: 2, 0
- Butanoate metabolism: 2, 0
- Glyoxylate Metabolism: 2, 0
- Cofactor biosynthesis: Vitamin B12: 2, 0
- Heme Degradation: 2, 0
- PHB byosynthesis: 2, 0
- Nucleotides: 2, 0
- cyanophycin metabolism: 2, 0
- Central Metabolism: 2, 0
- Steroid biosynthesis: 2, 0
- Purine metabolism: 2, 0
- NAD Metabolism: 2, 0
- Pyrimidine metabolism: 2, 0
- Gluconeogenesis: 2, 0
- Glycine, serine, alanine, and threonine metabolism: 2, 0
- Polyprenyl Metabolism: 2, 0
- Glycogen and sucrose metabolism: 2, 0
- Tyrosine metabolism: 2, 0
- Folate biosynthesis: 2, 0
- Galactose metabolism: 2, 0
- Glutathione metabolism: 2, 0
- Glycine and Serine Metabolism: 2, 0
- Purine synthesis: 2, 0
- Transport: Thylakoid Membrane: 2, 0
- Nucleotide Metabolism: 1, 0
- Tetrahydrobiopterin: 1, 0
- ROS Detoxification: 1, 0
- Respiration: 1, 0
- Carbon fixation: 1, 0
- TCA cycle: 1, 0
- Amino Acid Metabolism: 1, 0
- Sulfur Cysteine and methionine metabolism: 1, 0
- Sterol Metabolism: 1, 0
- beta-Alanine metabolism: 1, 0
- Pyridoxine Metabolism: 1, 0
- Hydrogen production: 1, 0
- Phenylalanine metabolism: 1, 0
- Transport, Outer Membrane: 1, 0
- Cholesterol metabolism: 1, 0
- Thiamin Biosynthesis: 1, 0
- Thiamine metabolism: 1, 0
- CoA Biosynthesis: 1, 0
- Transport, extracellular: 1, 0
- Urea cycle/amino group metabolism: 1, 0
- Calvin cycle/Pentose phosphate pathway: 1, 0
- Biomass and maintenance functions: 1, 0
- IMP Biosynthesis: 1, 0
- Transport, ABC system: 1, 0
- Vitamin B12 metabolism: 1, 0
- COA SYNTHESIS: 1, 0
- Tryptophan metabolism: 1, 0
- Peptidoglycan Metabolism: 1, 0
- Cofactor and Prosthetic Group Biosynthesis, Porphyrin and Chlorophyll Metabolism: 1, 0
- Heme synthesis: 1, 0
- Inositol phosphate metabolism: 1, 0
- Terpenoid Biosynthesis: 1, 0
- Phenylalanine, tyrosine and tryptophan biosynthesis: 1, 0
- Glycerolipid metabolism: 1, 0
- Phylloquinone biosynthesis: 1, 0
- Glycine, serine and threonine metabolism: 1, 0
- Methionine and cysteine metabolism: 1, 0
- UREA CYCLE: 1, 0
- Photorespiration/Glyoxylate Degredation: 1, 0
- Aminosugar metabolism: 1, 0
- Carbohydrate Metabolism: 1, 0

Biomass reaction BiomassLipid: 0.13211 Digalactosyl-diacylglycerol(n-C16) + 0.009757 Digalactosyl-diacylglycerol(n-C16_1) + 0.00226 Digalactosyl-diacylglycerol(n-C18_0) + 0.002953 Digalactosyl-diacylglycerol(n-C18_1) + 0.002953 Digalactosyl-diacylglycerol(n-C18_1) + 0.033727 Digalactosyl-diacylglycerol(n-C18_2) + 0.073361 Digalactosyl-diacylglycerol(n-C18_3) + 0.000963 Digalactosyl-diacylglycerol(n-C18_3) + 0.00398 Digalactosyl-diacylglycerol(n-C18_4) + 0.192938 1,2-Diacyl-3-beta-D-galactosyl-sn-glycerol (n-C16) + 0.01123 1,2-Diacyl-3-beta-D-galactosyl-sn-glycerol (n-C16_1) + 0.000497 1,2-Diacyl-3-beta-D-galactosyl-sn-glycerol (n-C18_0) + 0.004602 1,2-Diacyl-3-beta-D-galactosyl-sn-glycerol (n-C18_1) + 0.004602 1,2-Diacyl-3-beta-D-galactosyl-sn-glycerol (n-C18_1) + 0.061434 1,2-Diacyl-3-beta-D-galactosyl-sn-glycerol (n-C18_2) + 0.091587 1,2-Diacyl-3-beta-D-galactosyl-sn-glycerol (n-C18_3) + 0.00046 1,2-Diacyl-3-beta-D-galactosyl-sn-glycerol (n-C18_3) + 0.002761 1,2-Diacyl-3-beta-D-galactosyl-sn-glycerol (n-C18_4) + 0.05087 Phosphatidylglycerol (dihexadecanoyl, n-C16_0) + 0.000867 Phosphatidylglycerol (dihexadec-9-enoyl, n-C16_1) + 0.001744 Phosphatidylglycerol (dioctadecanoyl, n-C18_0) + 0.003246 Phosphatidylglycerol (dioctadec-9-enoyl, n-C18_1) + 0.003246 Phosphatidylglycerol (dioctadec-enoyl, n-C18_1) + 0.032967 Phosphatidylglycerol (dioctadec-9-12-dienoyl, n-C18_2) + 6e-06 Phosphatidylglycerol (dioctadec-6-9-12-trienoyl, n-C18_3) + 0.008236 Phosphatidylglycerol (dioctadec-9-12-15-trienoyl, n-C18_3) + 6e-06 Phosphatidylglycerol (dioctadec-6-9-12-15-tetraenoyl, n-C18_4) + 0.151958 Sulfoquinovosyldiacylglycerol (n-C16_0) + 0.017555 Sulfoquinovosyldiacylglycerol (n-C16_1) + 0.003336 Sulfoquinovosyldiacylglycerol (n-C18_0) + 0.01952 Sulfoquinovosyldiacylglycerol (n-C18_1) + 0.01952 Sulfoquinovosyldiacylglycerol (n-C18_1) + 0.051887 Sulfoquinovosyldiacylglycerol (n-C18_2) + 0.001606 Sulfoquinovosyldiacylglycerol (n-C18_3) + 0.002224 Sulfoquinovosyldiacylglycerol (n-C18_3) + 6e-06 Sulfoquinovosyldiacylglycerol (n-C18_4) => Biomass Lipid

Biomass reaction BiomassProtein: 0.0849442 L-Alanine + 0.050423 L-Arginine + 0.0405602 L-Asparagine + 0.050323 L-Aspartate + 0.00996374 L-Cysteine + 0.0556556 L-Glutamine + 0.0605881 L-Glutamate + 0.0738726 Glycine + 0.018619 L-Histidine + 0.0628011 L-Isoleucine + 0.114131 L-Leucine + 0.0418688 L-Lysine + 0.0196255 L-Methionine + 0.040158 L-Phenylalanine + 0.0513274 L-Proline + 0.0580707 L-Serine + 0.0549512 L-Threonine + 0.0154991 L-Tryptophan + 0.0291865 L-Tyrosine + 0.0674315 L-Valine + 4.32 ATP + 4.32 H2O => 4.32 ADP + 4.32 Phosphate + 4.32 H+ + Biomass Protein